Organism: Escherichia coli O157:H7 str. TW14359
Category: Metabolic
Propagated by homology from PW002105

Description:
Escherichia coli can utilize D-xylose as the sole source of carbon and energy for the cell. A low-affinity proton motive force or a high-affinity ATP-driven (ABC) transport system brings unphosphorylated D-xylose into the cell. Following entry, D-xylose is converted to D-xylulose by an isomerase and then converted to the pentose phosphate pathway intermediate, D-xylulose 5-phosphate via a kinase. D-xylulose 5-phosphate can then enter pathways of metabolism to meet the cells needs.

Pathway: Xylose Degradation I (PW354591)